One subsystem of ecModel_batch (SysBioChalmers/EnzymeConstrained_humanModels), a genome-scale metabolic model of Homo sapiens: 1270 reactions and 16 genes (part 2 of 6).

- 0.00023148 prot_Q9UKU0 [extracellular] + pmet_HMR_0209 [cytosol] => ATP [cytosol] + CoA [cytosol] + physeteric acid [cytosol]. (No7), encoded by ACSL6.
- 0.00023148 prot_Q9ULC5 [extracellular] + pmet_HMR_0209 [cytosol] => ATP [cytosol] + CoA [cytosol] + physeteric acid [cytosol]. (No8), encoded by ACSL5.
- 0.00023148 prot_A0A087WXM9 [extracellular] + pmet_HMR_0209 [cytosol] => ATP [cytosol] + CoA [cytosol] + physeteric acid [cytosol]. (No9), encoded by MEIKIN.
- AMP + pentadecanoyl-CoA + PPi => pmet_HMR_0213 in the cytosol. (arm), encoded by ACSL4 or ACSBG1 or ACSL3 or ACSBG2 or SLC27A2 or ACSL1 or ACSL6 or ACSL5 or MEIKIN.
- 0.00023148 prot_O60488 [extracellular] + pmet_HMR_0213 [cytosol] => ATP [cytosol] + CoA [cytosol] + pentadecylic acid [cytosol]. (No1), encoded by ACSL4.
- ATP + CoA + pentadecylic acid => pmet_HMR_0213_REV in the cytosol. (reversible) (arm), encoded by ACSL4 or ACSBG1 or ACSL3 or ACSBG2 or SLC27A2 or ACSL1 or ACSL6 or ACSL5 or MEIKIN.
- 0.0095785 prot_O60488 [extracellular] + pmet_HMR_0213_REV [cytosol] => AMP [cytosol] + pentadecanoyl-CoA [cytosol] + PPi [cytosol]. (reversible) (No1), encoded by ACSL4.
- 0.0095785 prot_Q96GR2 [extracellular] + pmet_HMR_0213_REV [cytosol] => AMP [cytosol] + pentadecanoyl-CoA [cytosol] + PPi [cytosol]. (reversible) (No2), encoded by ACSBG1.
- 0.0095785 prot_O95573 [extracellular] + pmet_HMR_0213_REV [cytosol] => AMP [cytosol] + pentadecanoyl-CoA [cytosol] + PPi [cytosol]. (reversible) (No3), encoded by ACSL3.
- 0.0095785 prot_Q5FVE4 [extracellular] + pmet_HMR_0213_REV [cytosol] => AMP [cytosol] + pentadecanoyl-CoA [cytosol] + PPi [cytosol]. (reversible) (No4), encoded by ACSBG2.
- 0.0095785 prot_O14975 [extracellular] + pmet_HMR_0213_REV [cytosol] => AMP [cytosol] + pentadecanoyl-CoA [cytosol] + PPi [cytosol]. (reversible) (No5), encoded by SLC27A2.
- 0.0095785 prot_P33121 [extracellular] + pmet_HMR_0213_REV [cytosol] => AMP [cytosol] + pentadecanoyl-CoA [cytosol] + PPi [cytosol]. (reversible) (No6), encoded by ACSL1.
- 0.0095785 prot_Q9UKU0 [extracellular] + pmet_HMR_0213_REV [cytosol] => AMP [cytosol] + pentadecanoyl-CoA [cytosol] + PPi [cytosol]. (reversible) (No7), encoded by ACSL6.
- 0.0095785 prot_Q9ULC5 [extracellular] + pmet_HMR_0213_REV [cytosol] => AMP [cytosol] + pentadecanoyl-CoA [cytosol] + PPi [cytosol]. (reversible) (No8), encoded by ACSL5.
- 0.0095785 prot_A0A087WXM9 [extracellular] + pmet_HMR_0213_REV [cytosol] => AMP [cytosol] + pentadecanoyl-CoA [cytosol] + PPi [cytosol]. (reversible) (No9), encoded by MEIKIN.
- 0.00023148 prot_Q96GR2 [extracellular] + pmet_HMR_0213 [cytosol] => ATP [cytosol] + CoA [cytosol] + pentadecylic acid [cytosol]. (No2), encoded by ACSBG1.
- 0.00023148 prot_O95573 [extracellular] + pmet_HMR_0213 [cytosol] => ATP [cytosol] + CoA [cytosol] + pentadecylic acid [cytosol]. (No3), encoded by ACSL3.
- 0.00023148 prot_Q5FVE4 [extracellular] + pmet_HMR_0213 [cytosol] => ATP [cytosol] + CoA [cytosol] + pentadecylic acid [cytosol]. (No4), encoded by ACSBG2.
- 0.00023148 prot_O14975 [extracellular] + pmet_HMR_0213 [cytosol] => ATP [cytosol] + CoA [cytosol] + pentadecylic acid [cytosol]. (No5), encoded by SLC27A2.
- 0.00023148 prot_P33121 [extracellular] + pmet_HMR_0213 [cytosol] => ATP [cytosol] + CoA [cytosol] + pentadecylic acid [cytosol]. (No6), encoded by ACSL1.
- 0.00023148 prot_Q9UKU0 [extracellular] + pmet_HMR_0213 [cytosol] => ATP [cytosol] + CoA [cytosol] + pentadecylic acid [cytosol]. (No7), encoded by ACSL6.
- 0.00023148 prot_Q9ULC5 [extracellular] + pmet_HMR_0213 [cytosol] => ATP [cytosol] + CoA [cytosol] + pentadecylic acid [cytosol]. (No8), encoded by ACSL5.
- 0.00023148 prot_A0A087WXM9 [extracellular] + pmet_HMR_0213 [cytosol] => ATP [cytosol] + CoA [cytosol] + pentadecylic acid [cytosol]. (No9), encoded by MEIKIN.
- AMP + palmitoyl-CoA + PPi => pmet_HMR_0217 in the cytosol. (arm), encoded by ACSL4 or ACSBG1 or ACSL3 or ACSBG2 or SLC27A2 or ACSL1 or ACSL6 or ACSL5 or MEIKIN.
- 0.00023148 prot_O60488 [extracellular] + pmet_HMR_0217 [cytosol] => ATP [cytosol] + CoA [cytosol] + palmitate [cytosol]. (No1), encoded by ACSL4.
- ATP + CoA + palmitate => pmet_HMR_0217_REV in the cytosol. (reversible) (arm), encoded by ACSL4 or ACSBG1 or ACSL3 or ACSBG2 or SLC27A2 or ACSL1 or ACSL6 or ACSL5 or MEIKIN.
- 0.0095785 prot_O60488 [extracellular] + pmet_HMR_0217_REV [cytosol] => AMP [cytosol] + palmitoyl-CoA [cytosol] + PPi [cytosol]. (reversible) (No1), encoded by ACSL4.
- 0.0095785 prot_Q96GR2 [extracellular] + pmet_HMR_0217_REV [cytosol] => AMP [cytosol] + palmitoyl-CoA [cytosol] + PPi [cytosol]. (reversible) (No2), encoded by ACSBG1.
- 0.0095785 prot_O95573 [extracellular] + pmet_HMR_0217_REV [cytosol] => AMP [cytosol] + palmitoyl-CoA [cytosol] + PPi [cytosol]. (reversible) (No3), encoded by ACSL3.
- 0.0095785 prot_Q5FVE4 [extracellular] + pmet_HMR_0217_REV [cytosol] => AMP [cytosol] + palmitoyl-CoA [cytosol] + PPi [cytosol]. (reversible) (No4), encoded by ACSBG2.
- 0.0095785 prot_O14975 [extracellular] + pmet_HMR_0217_REV [cytosol] => AMP [cytosol] + palmitoyl-CoA [cytosol] + PPi [cytosol]. (reversible) (No5), encoded by SLC27A2.
- 0.0095785 prot_P33121 [extracellular] + pmet_HMR_0217_REV [cytosol] => AMP [cytosol] + palmitoyl-CoA [cytosol] + PPi [cytosol]. (reversible) (No6), encoded by ACSL1.
- 0.0095785 prot_Q9UKU0 [extracellular] + pmet_HMR_0217_REV [cytosol] => AMP [cytosol] + palmitoyl-CoA [cytosol] + PPi [cytosol]. (reversible) (No7), encoded by ACSL6.
- 0.0095785 prot_Q9ULC5 [extracellular] + pmet_HMR_0217_REV [cytosol] => AMP [cytosol] + palmitoyl-CoA [cytosol] + PPi [cytosol]. (reversible) (No8), encoded by ACSL5.
- 0.0095785 prot_A0A087WXM9 [extracellular] + pmet_HMR_0217_REV [cytosol] => AMP [cytosol] + palmitoyl-CoA [cytosol] + PPi [cytosol]. (reversible) (No9), encoded by MEIKIN.
- 0.00023148 prot_Q96GR2 [extracellular] + pmet_HMR_0217 [cytosol] => ATP [cytosol] + CoA [cytosol] + palmitate [cytosol]. (No2), encoded by ACSBG1.
- 0.00023148 prot_O95573 [extracellular] + pmet_HMR_0217 [cytosol] => ATP [cytosol] + CoA [cytosol] + palmitate [cytosol]. (No3), encoded by ACSL3.
- 0.00023148 prot_Q5FVE4 [extracellular] + pmet_HMR_0217 [cytosol] => ATP [cytosol] + CoA [cytosol] + palmitate [cytosol]. (No4), encoded by ACSBG2.
- 0.00023148 prot_O14975 [extracellular] + pmet_HMR_0217 [cytosol] => ATP [cytosol] + CoA [cytosol] + palmitate [cytosol]. (No5), encoded by SLC27A2.
- 0.00023148 prot_P33121 [extracellular] + pmet_HMR_0217 [cytosol] => ATP [cytosol] + CoA [cytosol] + palmitate [cytosol]. (No6), encoded by ACSL1.
- 0.00023148 prot_Q9UKU0 [extracellular] + pmet_HMR_0217 [cytosol] => ATP [cytosol] + CoA [cytosol] + palmitate [cytosol]. (No7), encoded by ACSL6.
- 0.00023148 prot_Q9ULC5 [extracellular] + pmet_HMR_0217 [cytosol] => ATP [cytosol] + CoA [cytosol] + palmitate [cytosol]. (No8), encoded by ACSL5.
- 0.00023148 prot_A0A087WXM9 [extracellular] + pmet_HMR_0217 [cytosol] => ATP [cytosol] + CoA [cytosol] + palmitate [cytosol]. (No9), encoded by MEIKIN.
- AMP + palmitoleoyl-CoA + PPi => pmet_HMR_0226 in the cytosol. (arm), encoded by ACSL4 or ACSBG1 or ACSL3 or ACSBG2 or SLC27A2 or ACSL1 or ACSL6 or ACSL5 or MEIKIN.
- 0.00023148 prot_O60488 [extracellular] + pmet_HMR_0226 [cytosol] => ATP [cytosol] + CoA [cytosol] + palmitolate [cytosol]. (No1), encoded by ACSL4.
- ATP + CoA + palmitolate => pmet_HMR_0226_REV in the cytosol. (reversible) (arm), encoded by ACSL4 or ACSBG1 or ACSL3 or ACSBG2 or SLC27A2 or ACSL1 or ACSL6 or ACSL5 or MEIKIN.
- 0.0095785 prot_O60488 [extracellular] + pmet_HMR_0226_REV [cytosol] => AMP [cytosol] + palmitoleoyl-CoA [cytosol] + PPi [cytosol]. (reversible) (No1), encoded by ACSL4.
- 0.0095785 prot_Q96GR2 [extracellular] + pmet_HMR_0226_REV [cytosol] => AMP [cytosol] + palmitoleoyl-CoA [cytosol] + PPi [cytosol]. (reversible) (No2), encoded by ACSBG1.
- 0.0095785 prot_O95573 [extracellular] + pmet_HMR_0226_REV [cytosol] => AMP [cytosol] + palmitoleoyl-CoA [cytosol] + PPi [cytosol]. (reversible) (No3), encoded by ACSL3.
- 0.0095785 prot_Q5FVE4 [extracellular] + pmet_HMR_0226_REV [cytosol] => AMP [cytosol] + palmitoleoyl-CoA [cytosol] + PPi [cytosol]. (reversible) (No4), encoded by ACSBG2.
- 0.0095785 prot_O14975 [extracellular] + pmet_HMR_0226_REV [cytosol] => AMP [cytosol] + palmitoleoyl-CoA [cytosol] + PPi [cytosol]. (reversible) (No5), encoded by SLC27A2.
- 0.0095785 prot_P33121 [extracellular] + pmet_HMR_0226_REV [cytosol] => AMP [cytosol] + palmitoleoyl-CoA [cytosol] + PPi [cytosol]. (reversible) (No6), encoded by ACSL1.
- 0.0095785 prot_Q9UKU0 [extracellular] + pmet_HMR_0226_REV [cytosol] => AMP [cytosol] + palmitoleoyl-CoA [cytosol] + PPi [cytosol]. (reversible) (No7), encoded by ACSL6.
- 0.0095785 prot_Q9ULC5 [extracellular] + pmet_HMR_0226_REV [cytosol] => AMP [cytosol] + palmitoleoyl-CoA [cytosol] + PPi [cytosol]. (reversible) (No8), encoded by ACSL5.
- 0.0095785 prot_A0A087WXM9 [extracellular] + pmet_HMR_0226_REV [cytosol] => AMP [cytosol] + palmitoleoyl-CoA [cytosol] + PPi [cytosol]. (reversible) (No9), encoded by MEIKIN.
- 0.00023148 prot_Q96GR2 [extracellular] + pmet_HMR_0226 [cytosol] => ATP [cytosol] + CoA [cytosol] + palmitolate [cytosol]. (No2), encoded by ACSBG1.
- 0.00023148 prot_O95573 [extracellular] + pmet_HMR_0226 [cytosol] => ATP [cytosol] + CoA [cytosol] + palmitolate [cytosol]. (No3), encoded by ACSL3.
- 0.00023148 prot_Q5FVE4 [extracellular] + pmet_HMR_0226 [cytosol] => ATP [cytosol] + CoA [cytosol] + palmitolate [cytosol]. (No4), encoded by ACSBG2.
- 0.00023148 prot_O14975 [extracellular] + pmet_HMR_0226 [cytosol] => ATP [cytosol] + CoA [cytosol] + palmitolate [cytosol]. (No5), encoded by SLC27A2.
- 0.00023148 prot_P33121 [extracellular] + pmet_HMR_0226 [cytosol] => ATP [cytosol] + CoA [cytosol] + palmitolate [cytosol]. (No6), encoded by ACSL1.
- 0.00023148 prot_Q9UKU0 [extracellular] + pmet_HMR_0226 [cytosol] => ATP [cytosol] + CoA [cytosol] + palmitolate [cytosol]. (No7), encoded by ACSL6.
- 0.00023148 prot_Q9ULC5 [extracellular] + pmet_HMR_0226 [cytosol] => ATP [cytosol] + CoA [cytosol] + palmitolate [cytosol]. (No8), encoded by ACSL5.
- 0.00023148 prot_A0A087WXM9 [extracellular] + pmet_HMR_0226 [cytosol] => ATP [cytosol] + CoA [cytosol] + palmitolate [cytosol]. (No9), encoded by MEIKIN.
- 7-hexadecenoyl-CoA + AMP + PPi => pmet_HMR_0233 in the cytosol. (arm), encoded by ACSL4 or ACSBG1 or ACSL3 or ACSBG2 or SLC27A2 or ACSL1 or ACSL6 or ACSL5 or MEIKIN.
- 0.00023148 prot_O60488 [extracellular] + pmet_HMR_0233 [cytosol] => 7-palmitoleic acid [cytosol] + ATP [cytosol] + CoA [cytosol]. (No1), encoded by ACSL4.
- 7-palmitoleic acid + ATP + CoA => pmet_HMR_0233_REV in the cytosol. (reversible) (arm), encoded by ACSL4 or ACSBG1 or ACSL3 or ACSBG2 or SLC27A2 or ACSL1 or ACSL6 or ACSL5 or MEIKIN.
- 0.0095785 prot_O60488 [extracellular] + pmet_HMR_0233_REV [cytosol] => 7-hexadecenoyl-CoA [cytosol] + AMP [cytosol] + PPi [cytosol]. (reversible) (No1), encoded by ACSL4.
- 0.0095785 prot_Q96GR2 [extracellular] + pmet_HMR_0233_REV [cytosol] => 7-hexadecenoyl-CoA [cytosol] + AMP [cytosol] + PPi [cytosol]. (reversible) (No2), encoded by ACSBG1.
- 0.0095785 prot_O95573 [extracellular] + pmet_HMR_0233_REV [cytosol] => 7-hexadecenoyl-CoA [cytosol] + AMP [cytosol] + PPi [cytosol]. (reversible) (No3), encoded by ACSL3.
- 0.0095785 prot_Q5FVE4 [extracellular] + pmet_HMR_0233_REV [cytosol] => 7-hexadecenoyl-CoA [cytosol] + AMP [cytosol] + PPi [cytosol]. (reversible) (No4), encoded by ACSBG2.
- 0.0095785 prot_O14975 [extracellular] + pmet_HMR_0233_REV [cytosol] => 7-hexadecenoyl-CoA [cytosol] + AMP [cytosol] + PPi [cytosol]. (reversible) (No5), encoded by SLC27A2.
- 0.0095785 prot_P33121 [extracellular] + pmet_HMR_0233_REV [cytosol] => 7-hexadecenoyl-CoA [cytosol] + AMP [cytosol] + PPi [cytosol]. (reversible) (No6), encoded by ACSL1.
- 0.0095785 prot_Q9UKU0 [extracellular] + pmet_HMR_0233_REV [cytosol] => 7-hexadecenoyl-CoA [cytosol] + AMP [cytosol] + PPi [cytosol]. (reversible) (No7), encoded by ACSL6.
- 0.0095785 prot_Q9ULC5 [extracellular] + pmet_HMR_0233_REV [cytosol] => 7-hexadecenoyl-CoA [cytosol] + AMP [cytosol] + PPi [cytosol]. (reversible) (No8), encoded by ACSL5.
- 0.0095785 prot_A0A087WXM9 [extracellular] + pmet_HMR_0233_REV [cytosol] => 7-hexadecenoyl-CoA [cytosol] + AMP [cytosol] + PPi [cytosol]. (reversible) (No9), encoded by MEIKIN.
- 0.00023148 prot_Q96GR2 [extracellular] + pmet_HMR_0233 [cytosol] => 7-palmitoleic acid [cytosol] + ATP [cytosol] + CoA [cytosol]. (No2), encoded by ACSBG1.
- 0.00023148 prot_O95573 [extracellular] + pmet_HMR_0233 [cytosol] => 7-palmitoleic acid [cytosol] + ATP [cytosol] + CoA [cytosol]. (No3), encoded by ACSL3.
- 0.00023148 prot_Q5FVE4 [extracellular] + pmet_HMR_0233 [cytosol] => 7-palmitoleic acid [cytosol] + ATP [cytosol] + CoA [cytosol]. (No4), encoded by ACSBG2.
- 0.00023148 prot_O14975 [extracellular] + pmet_HMR_0233 [cytosol] => 7-palmitoleic acid [cytosol] + ATP [cytosol] + CoA [cytosol]. (No5), encoded by SLC27A2.
- 0.00023148 prot_P33121 [extracellular] + pmet_HMR_0233 [cytosol] => 7-palmitoleic acid [cytosol] + ATP [cytosol] + CoA [cytosol]. (No6), encoded by ACSL1.
- 0.00023148 prot_Q9UKU0 [extracellular] + pmet_HMR_0233 [cytosol] => 7-palmitoleic acid [cytosol] + ATP [cytosol] + CoA [cytosol]. (No7), encoded by ACSL6.
- 0.00023148 prot_Q9ULC5 [extracellular] + pmet_HMR_0233 [cytosol] => 7-palmitoleic acid [cytosol] + ATP [cytosol] + CoA [cytosol]. (No8), encoded by ACSL5.
- 0.00023148 prot_A0A087WXM9 [extracellular] + pmet_HMR_0233 [cytosol] => 7-palmitoleic acid [cytosol] + ATP [cytosol] + CoA [cytosol]. (No9), encoded by MEIKIN.
- AMP + heptadecanoyl-CoA + PPi => pmet_HMR_0237 in the cytosol. (arm), encoded by ACSL4 or ACSBG1 or ACSL3 or ACSBG2 or SLC27A2 or ACSL1 or ACSL6 or ACSL5 or MEIKIN.
- 0.00023148 prot_O60488 [extracellular] + pmet_HMR_0237 [cytosol] => ATP [cytosol] + CoA [cytosol] + margaric acid [cytosol]. (No1), encoded by ACSL4.
- ATP + CoA + margaric acid => pmet_HMR_0237_REV in the cytosol. (reversible) (arm), encoded by ACSL4 or ACSBG1 or ACSL3 or ACSBG2 or SLC27A2 or ACSL1 or ACSL6 or ACSL5 or MEIKIN.
- 0.0095785 prot_O60488 [extracellular] + pmet_HMR_0237_REV [cytosol] => AMP [cytosol] + heptadecanoyl-CoA [cytosol] + PPi [cytosol]. (reversible) (No1), encoded by ACSL4.
- 0.0095785 prot_Q96GR2 [extracellular] + pmet_HMR_0237_REV [cytosol] => AMP [cytosol] + heptadecanoyl-CoA [cytosol] + PPi [cytosol]. (reversible) (No2), encoded by ACSBG1.
- 0.0095785 prot_O95573 [extracellular] + pmet_HMR_0237_REV [cytosol] => AMP [cytosol] + heptadecanoyl-CoA [cytosol] + PPi [cytosol]. (reversible) (No3), encoded by ACSL3.
- 0.0095785 prot_Q5FVE4 [extracellular] + pmet_HMR_0237_REV [cytosol] => AMP [cytosol] + heptadecanoyl-CoA [cytosol] + PPi [cytosol]. (reversible) (No4), encoded by ACSBG2.
- 0.0095785 prot_O14975 [extracellular] + pmet_HMR_0237_REV [cytosol] => AMP [cytosol] + heptadecanoyl-CoA [cytosol] + PPi [cytosol]. (reversible) (No5), encoded by SLC27A2.
- 0.0095785 prot_P33121 [extracellular] + pmet_HMR_0237_REV [cytosol] => AMP [cytosol] + heptadecanoyl-CoA [cytosol] + PPi [cytosol]. (reversible) (No6), encoded by ACSL1.
- 0.0095785 prot_Q9UKU0 [extracellular] + pmet_HMR_0237_REV [cytosol] => AMP [cytosol] + heptadecanoyl-CoA [cytosol] + PPi [cytosol]. (reversible) (No7), encoded by ACSL6.
- 0.0095785 prot_Q9ULC5 [extracellular] + pmet_HMR_0237_REV [cytosol] => AMP [cytosol] + heptadecanoyl-CoA [cytosol] + PPi [cytosol]. (reversible) (No8), encoded by ACSL5.
- 0.0095785 prot_A0A087WXM9 [extracellular] + pmet_HMR_0237_REV [cytosol] => AMP [cytosol] + heptadecanoyl-CoA [cytosol] + PPi [cytosol]. (reversible) (No9), encoded by MEIKIN.
- 0.00023148 prot_Q96GR2 [extracellular] + pmet_HMR_0237 [cytosol] => ATP [cytosol] + CoA [cytosol] + margaric acid [cytosol]. (No2), encoded by ACSBG1.
- 0.00023148 prot_O95573 [extracellular] + pmet_HMR_0237 [cytosol] => ATP [cytosol] + CoA [cytosol] + margaric acid [cytosol]. (No3), encoded by ACSL3.
- 0.00023148 prot_Q5FVE4 [extracellular] + pmet_HMR_0237 [cytosol] => ATP [cytosol] + CoA [cytosol] + margaric acid [cytosol]. (No4), encoded by ACSBG2.
- 0.00023148 prot_O14975 [extracellular] + pmet_HMR_0237 [cytosol] => ATP [cytosol] + CoA [cytosol] + margaric acid [cytosol]. (No5), encoded by SLC27A2.
- 0.00023148 prot_P33121 [extracellular] + pmet_HMR_0237 [cytosol] => ATP [cytosol] + CoA [cytosol] + margaric acid [cytosol]. (No6), encoded by ACSL1.
- 0.00023148 prot_Q9UKU0 [extracellular] + pmet_HMR_0237 [cytosol] => ATP [cytosol] + CoA [cytosol] + margaric acid [cytosol]. (No7), encoded by ACSL6.
- 0.00023148 prot_Q9ULC5 [extracellular] + pmet_HMR_0237 [cytosol] => ATP [cytosol] + CoA [cytosol] + margaric acid [cytosol]. (No8), encoded by ACSL5.
- 0.00023148 prot_A0A087WXM9 [extracellular] + pmet_HMR_0237 [cytosol] => ATP [cytosol] + CoA [cytosol] + margaric acid [cytosol]. (No9), encoded by MEIKIN.
- (10Z)-heptadecenoic acid + ATP + CoA => pmet_HMR_0241 in the cytosol. (arm), encoded by ACSL4 or ACSBG1 or ACSL3 or ACSBG2 or SLC27A2 or ACSL1 or ACSL6 or ACSL5 or MEIKIN.
- 0.0095785 prot_O60488 [extracellular] + pmet_HMR_0241 [cytosol] => (10Z)-heptadecenoyl-CoA [cytosol] + AMP [cytosol] + PPi [cytosol]. (No1), encoded by ACSL4.
- (10Z)-heptadecenoyl-CoA + AMP + PPi => pmet_HMR_0241_REV in the cytosol. (reversible) (arm), encoded by ACSL4 or ACSBG1 or ACSL3 or ACSBG2 or SLC27A2 or ACSL1 or ACSL6 or ACSL5 or MEIKIN.
- 0.00023148 prot_O60488 [extracellular] + pmet_HMR_0241_REV [cytosol] => (10Z)-heptadecenoic acid [cytosol] + ATP [cytosol] + CoA [cytosol]. (reversible) (No1), encoded by ACSL4.
- 0.00023148 prot_Q96GR2 [extracellular] + pmet_HMR_0241_REV [cytosol] => (10Z)-heptadecenoic acid [cytosol] + ATP [cytosol] + CoA [cytosol]. (reversible) (No2), encoded by ACSBG1.
- 0.00023148 prot_O95573 [extracellular] + pmet_HMR_0241_REV [cytosol] => (10Z)-heptadecenoic acid [cytosol] + ATP [cytosol] + CoA [cytosol]. (reversible) (No3), encoded by ACSL3.
- 0.00023148 prot_Q5FVE4 [extracellular] + pmet_HMR_0241_REV [cytosol] => (10Z)-heptadecenoic acid [cytosol] + ATP [cytosol] + CoA [cytosol]. (reversible) (No4), encoded by ACSBG2.
- 0.00023148 prot_O14975 [extracellular] + pmet_HMR_0241_REV [cytosol] => (10Z)-heptadecenoic acid [cytosol] + ATP [cytosol] + CoA [cytosol]. (reversible) (No5), encoded by SLC27A2.
- 0.00023148 prot_P33121 [extracellular] + pmet_HMR_0241_REV [cytosol] => (10Z)-heptadecenoic acid [cytosol] + ATP [cytosol] + CoA [cytosol]. (reversible) (No6), encoded by ACSL1.
- 0.00023148 prot_Q9UKU0 [extracellular] + pmet_HMR_0241_REV [cytosol] => (10Z)-heptadecenoic acid [cytosol] + ATP [cytosol] + CoA [cytosol]. (reversible) (No7), encoded by ACSL6.
- 0.00023148 prot_Q9ULC5 [extracellular] + pmet_HMR_0241_REV [cytosol] => (10Z)-heptadecenoic acid [cytosol] + ATP [cytosol] + CoA [cytosol]. (reversible) (No8), encoded by ACSL5.
- 0.00023148 prot_A0A087WXM9 [extracellular] + pmet_HMR_0241_REV [cytosol] => (10Z)-heptadecenoic acid [cytosol] + ATP [cytosol] + CoA [cytosol]. (reversible) (No9), encoded by MEIKIN.
- 0.0095785 prot_Q96GR2 [extracellular] + pmet_HMR_0241 [cytosol] => (10Z)-heptadecenoyl-CoA [cytosol] + AMP [cytosol] + PPi [cytosol]. (No2), encoded by ACSBG1.
- 0.0095785 prot_O95573 [extracellular] + pmet_HMR_0241 [cytosol] => (10Z)-heptadecenoyl-CoA [cytosol] + AMP [cytosol] + PPi [cytosol]. (No3), encoded by ACSL3.
- 0.0095785 prot_Q5FVE4 [extracellular] + pmet_HMR_0241 [cytosol] => (10Z)-heptadecenoyl-CoA [cytosol] + AMP [cytosol] + PPi [cytosol]. (No4), encoded by ACSBG2.
- 0.0095785 prot_O14975 [extracellular] + pmet_HMR_0241 [cytosol] => (10Z)-heptadecenoyl-CoA [cytosol] + AMP [cytosol] + PPi [cytosol]. (No5), encoded by SLC27A2.
- 0.0095785 prot_P33121 [extracellular] + pmet_HMR_0241 [cytosol] => (10Z)-heptadecenoyl-CoA [cytosol] + AMP [cytosol] + PPi [cytosol]. (No6), encoded by ACSL1.
- 0.0095785 prot_Q9UKU0 [extracellular] + pmet_HMR_0241 [cytosol] => (10Z)-heptadecenoyl-CoA [cytosol] + AMP [cytosol] + PPi [cytosol]. (No7), encoded by ACSL6.
- 0.0095785 prot_Q9ULC5 [extracellular] + pmet_HMR_0241 [cytosol] => (10Z)-heptadecenoyl-CoA [cytosol] + AMP [cytosol] + PPi [cytosol]. (No8), encoded by ACSL5.
- 0.0095785 prot_A0A087WXM9 [extracellular] + pmet_HMR_0241 [cytosol] => (10Z)-heptadecenoyl-CoA [cytosol] + AMP [cytosol] + PPi [cytosol]. (No9), encoded by MEIKIN.
- 9-heptadecenoyl-CoA + AMP + PPi => pmet_HMR_0245 in the cytosol. (arm), encoded by ACSL4 or ACSBG1 or ACSL3 or ACSBG2 or SLC27A2 or ACSL1 or ACSL6 or ACSL5 or MEIKIN.
- 0.00023148 prot_O60488 [extracellular] + pmet_HMR_0245 [cytosol] => 9-heptadecylenic acid [cytosol] + ATP [cytosol] + CoA [cytosol]. (No1), encoded by ACSL4.
- 9-heptadecylenic acid + ATP + CoA => pmet_HMR_0245_REV in the cytosol. (reversible) (arm), encoded by ACSL4 or ACSBG1 or ACSL3 or ACSBG2 or SLC27A2 or ACSL1 or ACSL6 or ACSL5 or MEIKIN.
- 0.0095785 prot_O60488 [extracellular] + pmet_HMR_0245_REV [cytosol] => 9-heptadecenoyl-CoA [cytosol] + AMP [cytosol] + PPi [cytosol]. (reversible) (No1), encoded by ACSL4.
- 0.0095785 prot_Q96GR2 [extracellular] + pmet_HMR_0245_REV [cytosol] => 9-heptadecenoyl-CoA [cytosol] + AMP [cytosol] + PPi [cytosol]. (reversible) (No2), encoded by ACSBG1.
- 0.0095785 prot_O95573 [extracellular] + pmet_HMR_0245_REV [cytosol] => 9-heptadecenoyl-CoA [cytosol] + AMP [cytosol] + PPi [cytosol]. (reversible) (No3), encoded by ACSL3.
- 0.0095785 prot_Q5FVE4 [extracellular] + pmet_HMR_0245_REV [cytosol] => 9-heptadecenoyl-CoA [cytosol] + AMP [cytosol] + PPi [cytosol]. (reversible) (No4), encoded by ACSBG2.
- 0.0095785 prot_O14975 [extracellular] + pmet_HMR_0245_REV [cytosol] => 9-heptadecenoyl-CoA [cytosol] + AMP [cytosol] + PPi [cytosol]. (reversible) (No5), encoded by SLC27A2.
- 0.0095785 prot_P33121 [extracellular] + pmet_HMR_0245_REV [cytosol] => 9-heptadecenoyl-CoA [cytosol] + AMP [cytosol] + PPi [cytosol]. (reversible) (No6), encoded by ACSL1.
- 0.0095785 prot_Q9UKU0 [extracellular] + pmet_HMR_0245_REV [cytosol] => 9-heptadecenoyl-CoA [cytosol] + AMP [cytosol] + PPi [cytosol]. (reversible) (No7), encoded by ACSL6.
- 0.0095785 prot_Q9ULC5 [extracellular] + pmet_HMR_0245_REV [cytosol] => 9-heptadecenoyl-CoA [cytosol] + AMP [cytosol] + PPi [cytosol]. (reversible) (No8), encoded by ACSL5.
- 0.0095785 prot_A0A087WXM9 [extracellular] + pmet_HMR_0245_REV [cytosol] => 9-heptadecenoyl-CoA [cytosol] + AMP [cytosol] + PPi [cytosol]. (reversible) (No9), encoded by MEIKIN.
- 0.00023148 prot_Q96GR2 [extracellular] + pmet_HMR_0245 [cytosol] => 9-heptadecylenic acid [cytosol] + ATP [cytosol] + CoA [cytosol]. (No2), encoded by ACSBG1.
- 0.00023148 prot_O95573 [extracellular] + pmet_HMR_0245 [cytosol] => 9-heptadecylenic acid [cytosol] + ATP [cytosol] + CoA [cytosol]. (No3), encoded by ACSL3.
- 0.00023148 prot_Q5FVE4 [extracellular] + pmet_HMR_0245 [cytosol] => 9-heptadecylenic acid [cytosol] + ATP [cytosol] + CoA [cytosol]. (No4), encoded by ACSBG2.
- 0.00023148 prot_O14975 [extracellular] + pmet_HMR_0245 [cytosol] => 9-heptadecylenic acid [cytosol] + ATP [cytosol] + CoA [cytosol]. (No5), encoded by SLC27A2.
- 0.00023148 prot_P33121 [extracellular] + pmet_HMR_0245 [cytosol] => 9-heptadecylenic acid [cytosol] + ATP [cytosol] + CoA [cytosol]. (No6), encoded by ACSL1.
- 0.00023148 prot_Q9UKU0 [extracellular] + pmet_HMR_0245 [cytosol] => 9-heptadecylenic acid [cytosol] + ATP [cytosol] + CoA [cytosol]. (No7), encoded by ACSL6.
- 0.00023148 prot_Q9ULC5 [extracellular] + pmet_HMR_0245 [cytosol] => 9-heptadecylenic acid [cytosol] + ATP [cytosol] + CoA [cytosol]. (No8), encoded by ACSL5.
- 0.00023148 prot_A0A087WXM9 [extracellular] + pmet_HMR_0245 [cytosol] => 9-heptadecylenic acid [cytosol] + ATP [cytosol] + CoA [cytosol]. (No9), encoded by MEIKIN.
- AMP + PPi + stearoyl-CoA => pmet_HMR_0249 in the cytosol. (arm), encoded by ACSL4 or ACSBG1 or ACOT2 or ACSL3 or ACSBG2 or SLC27A2 or ACSL1 or ACSL6 or ACOT4 or ACSL5 or MEIKIN.
- 0.00023148 prot_O60488 [extracellular] + pmet_HMR_0249 [cytosol] => ATP [cytosol] + CoA [cytosol] + stearate [cytosol]. (No1), encoded by ACSL4.
- ATP + CoA + stearate => pmet_HMR_0249_REV in the cytosol. (reversible) (arm), encoded by ACSL4 or ACSBG1 or ACOT2 or ACSL3 or ACSBG2 or SLC27A2 or ACSL1 or ACSL6 or ACOT4 or ACSL5 or MEIKIN.
- 0.0095785 prot_O60488 [extracellular] + pmet_HMR_0249_REV [cytosol] => AMP [cytosol] + PPi [cytosol] + stearoyl-CoA [cytosol]. (reversible) (No1), encoded by ACSL4.
- 0.0095785 prot_Q96GR2 [extracellular] + pmet_HMR_0249_REV [cytosol] => AMP [cytosol] + PPi [cytosol] + stearoyl-CoA [cytosol]. (reversible) (No2), encoded by ACSBG1.
- 8.4175e-07 prot_P49753 [extracellular] + pmet_HMR_0249_REV [cytosol] => AMP [cytosol] + PPi [cytosol] + stearoyl-CoA [cytosol]. (reversible) (No3), encoded by ACOT2.
- 0.0095785 prot_O95573 [extracellular] + pmet_HMR_0249_REV [cytosol] => AMP [cytosol] + PPi [cytosol] + stearoyl-CoA [cytosol]. (reversible) (No4), encoded by ACSL3.
- 0.0095785 prot_Q5FVE4 [extracellular] + pmet_HMR_0249_REV [cytosol] => AMP [cytosol] + PPi [cytosol] + stearoyl-CoA [cytosol]. (reversible) (No5), encoded by ACSBG2.
- 0.0095785 prot_O14975 [extracellular] + pmet_HMR_0249_REV [cytosol] => AMP [cytosol] + PPi [cytosol] + stearoyl-CoA [cytosol]. (reversible) (No6), encoded by SLC27A2.
- 0.0095785 prot_P33121 [extracellular] + pmet_HMR_0249_REV [cytosol] => AMP [cytosol] + PPi [cytosol] + stearoyl-CoA [cytosol]. (reversible) (No7), encoded by ACSL1.
- 0.0095785 prot_Q9UKU0 [extracellular] + pmet_HMR_0249_REV [cytosol] => AMP [cytosol] + PPi [cytosol] + stearoyl-CoA [cytosol]. (reversible) (No8), encoded by ACSL6.
- 8.4175e-07 prot_Q8N9L9 [extracellular] + pmet_HMR_0249_REV [cytosol] => AMP [cytosol] + PPi [cytosol] + stearoyl-CoA [cytosol]. (reversible) (No9), encoded by ACOT4.
- 0.0095785 prot_Q9ULC5 [extracellular] + pmet_HMR_0249_REV [cytosol] => AMP [cytosol] + PPi [cytosol] + stearoyl-CoA [cytosol]. (reversible) (No10), encoded by ACSL5.
- 0.0095785 prot_A0A087WXM9 [extracellular] + pmet_HMR_0249_REV [cytosol] => AMP [cytosol] + PPi [cytosol] + stearoyl-CoA [cytosol]. (reversible) (No11), encoded by MEIKIN.
- 0.00023148 prot_Q96GR2 [extracellular] + pmet_HMR_0249 [cytosol] => ATP [cytosol] + CoA [cytosol] + stearate [cytosol]. (No2), encoded by ACSBG1.
- pmet_HMR_0249 [cytosol] + 0.01462 prot_P49753 [extracellular] => ATP [cytosol] + CoA [cytosol] + stearate [cytosol]. (No3), encoded by ACOT2.
- 0.00023148 prot_O95573 [extracellular] + pmet_HMR_0249 [cytosol] => ATP [cytosol] + CoA [cytosol] + stearate [cytosol]. (No4), encoded by ACSL3.
- 0.00023148 prot_Q5FVE4 [extracellular] + pmet_HMR_0249 [cytosol] => ATP [cytosol] + CoA [cytosol] + stearate [cytosol]. (No5), encoded by ACSBG2.
- 0.00023148 prot_O14975 [extracellular] + pmet_HMR_0249 [cytosol] => ATP [cytosol] + CoA [cytosol] + stearate [cytosol]. (No6), encoded by SLC27A2.
- 0.00023148 prot_P33121 [extracellular] + pmet_HMR_0249 [cytosol] => ATP [cytosol] + CoA [cytosol] + stearate [cytosol]. (No7), encoded by ACSL1.
- 0.00023148 prot_Q9UKU0 [extracellular] + pmet_HMR_0249 [cytosol] => ATP [cytosol] + CoA [cytosol] + stearate [cytosol]. (No8), encoded by ACSL6.
- pmet_HMR_0249 [cytosol] + 0.01462 prot_Q8N9L9 [extracellular] => ATP [cytosol] + CoA [cytosol] + stearate [cytosol]. (No9), encoded by ACOT4.
- 0.00023148 prot_Q9ULC5 [extracellular] + pmet_HMR_0249 [cytosol] => ATP [cytosol] + CoA [cytosol] + stearate [cytosol]. (No10), encoded by ACSL5.
- 0.01462 prot_A0A087WXM9 [extracellular] + pmet_HMR_0249 [cytosol] => ATP [cytosol] + CoA [cytosol] + stearate [cytosol]. (No11), encoded by MEIKIN.
- (13Z)-octadecenoic acid + ATP + CoA => pmet_HMR_0255 in the cytosol. (arm), encoded by ACSL4 or ACSBG1 or ACSL3 or ACSBG2 or SLC27A2 or ACSL1 or ACSL6 or ACSL5 or MEIKIN.
- 0.0095785 prot_O60488 [extracellular] + pmet_HMR_0255 [cytosol] => (13Z)-octadecenoyl-CoA [cytosol] + AMP [cytosol] + PPi [cytosol]. (No1), encoded by ACSL4.
- (13Z)-octadecenoyl-CoA + AMP + PPi => pmet_HMR_0271 in the cytosol. (arm), encoded by ACSL4 or ACSBG1 or ACSL3 or ACSBG2 or SLC27A2 or ACSL1 or ACSL6 or ACSL5 or MEIKIN.
- 0.00023148 prot_O60488 [extracellular] + pmet_HMR_0271 [cytosol] => (7Z)-octadecenoic acid [cytosol] + ATP [cytosol] + CoA [cytosol]. (No1), encoded by ACSL4.
- (7Z)-octadecenoic acid + ATP + CoA => pmet_HMR_0271_REV in the cytosol. (reversible) (arm), encoded by ACSL4 or ACSBG1 or ACSL3 or ACSBG2 or SLC27A2 or ACSL1 or ACSL6 or ACSL5 or MEIKIN.
- 0.0095785 prot_O60488 [extracellular] + pmet_HMR_0271_REV [cytosol] => (13Z)-octadecenoyl-CoA [cytosol] + AMP [cytosol] + PPi [cytosol]. (reversible) (No1), encoded by ACSL4.
- (13Z)-octadecenoyl-CoA + AMP + PPi => pmet_HMR_0255_REV in the cytosol. (reversible) (arm), encoded by ACSL4 or ACSBG1 or ACSL3 or ACSBG2 or SLC27A2 or ACSL1 or ACSL6 or ACSL5 or MEIKIN.
- 0.00023148 prot_O60488 [extracellular] + pmet_HMR_0255_REV [cytosol] => (13Z)-octadecenoic acid [cytosol] + ATP [cytosol] + CoA [cytosol]. (reversible) (No1), encoded by ACSL4.
- 0.00023148 prot_Q96GR2 [extracellular] + pmet_HMR_0255_REV [cytosol] => (13Z)-octadecenoic acid [cytosol] + ATP [cytosol] + CoA [cytosol]. (reversible) (No2), encoded by ACSBG1.
- 0.00023148 prot_O95573 [extracellular] + pmet_HMR_0255_REV [cytosol] => (13Z)-octadecenoic acid [cytosol] + ATP [cytosol] + CoA [cytosol]. (reversible) (No3), encoded by ACSL3.
- 0.00023148 prot_Q5FVE4 [extracellular] + pmet_HMR_0255_REV [cytosol] => (13Z)-octadecenoic acid [cytosol] + ATP [cytosol] + CoA [cytosol]. (reversible) (No4), encoded by ACSBG2.
- 0.00023148 prot_O14975 [extracellular] + pmet_HMR_0255_REV [cytosol] => (13Z)-octadecenoic acid [cytosol] + ATP [cytosol] + CoA [cytosol]. (reversible) (No5), encoded by SLC27A2.
- 0.00023148 prot_P33121 [extracellular] + pmet_HMR_0255_REV [cytosol] => (13Z)-octadecenoic acid [cytosol] + ATP [cytosol] + CoA [cytosol]. (reversible) (No6), encoded by ACSL1.
- 0.00023148 prot_Q9UKU0 [extracellular] + pmet_HMR_0255_REV [cytosol] => (13Z)-octadecenoic acid [cytosol] + ATP [cytosol] + CoA [cytosol]. (reversible) (No7), encoded by ACSL6.
- 0.00023148 prot_Q9ULC5 [extracellular] + pmet_HMR_0255_REV [cytosol] => (13Z)-octadecenoic acid [cytosol] + ATP [cytosol] + CoA [cytosol]. (reversible) (No8), encoded by ACSL5.
- 0.00023148 prot_A0A087WXM9 [extracellular] + pmet_HMR_0255_REV [cytosol] => (13Z)-octadecenoic acid [cytosol] + ATP [cytosol] + CoA [cytosol]. (reversible) (No9), encoded by MEIKIN.
- 0.0095785 prot_Q96GR2 [extracellular] + pmet_HMR_0271_REV [cytosol] => (13Z)-octadecenoyl-CoA [cytosol] + AMP [cytosol] + PPi [cytosol]. (reversible) (No2), encoded by ACSBG1.
- 0.0095785 prot_O95573 [extracellular] + pmet_HMR_0271_REV [cytosol] => (13Z)-octadecenoyl-CoA [cytosol] + AMP [cytosol] + PPi [cytosol]. (reversible) (No3), encoded by ACSL3.
- 0.0095785 prot_Q5FVE4 [extracellular] + pmet_HMR_0271_REV [cytosol] => (13Z)-octadecenoyl-CoA [cytosol] + AMP [cytosol] + PPi [cytosol]. (reversible) (No4), encoded by ACSBG2.
- 0.0095785 prot_O14975 [extracellular] + pmet_HMR_0271_REV [cytosol] => (13Z)-octadecenoyl-CoA [cytosol] + AMP [cytosol] + PPi [cytosol]. (reversible) (No5), encoded by SLC27A2.
- 0.0095785 prot_P33121 [extracellular] + pmet_HMR_0271_REV [cytosol] => (13Z)-octadecenoyl-CoA [cytosol] + AMP [cytosol] + PPi [cytosol]. (reversible) (No6), encoded by ACSL1.
- 0.0095785 prot_Q9UKU0 [extracellular] + pmet_HMR_0271_REV [cytosol] => (13Z)-octadecenoyl-CoA [cytosol] + AMP [cytosol] + PPi [cytosol]. (reversible) (No7), encoded by ACSL6.
- 0.0095785 prot_Q9ULC5 [extracellular] + pmet_HMR_0271_REV [cytosol] => (13Z)-octadecenoyl-CoA [cytosol] + AMP [cytosol] + PPi [cytosol]. (reversible) (No8), encoded by ACSL5.
- 0.0095785 prot_A0A087WXM9 [extracellular] + pmet_HMR_0271_REV [cytosol] => (13Z)-octadecenoyl-CoA [cytosol] + AMP [cytosol] + PPi [cytosol]. (reversible) (No9), encoded by MEIKIN.
- 0.00023148 prot_Q96GR2 [extracellular] + pmet_HMR_0271 [cytosol] => (7Z)-octadecenoic acid [cytosol] + ATP [cytosol] + CoA [cytosol]. (No2), encoded by ACSBG1.
- 0.00023148 prot_O95573 [extracellular] + pmet_HMR_0271 [cytosol] => (7Z)-octadecenoic acid [cytosol] + ATP [cytosol] + CoA [cytosol]. (No3), encoded by ACSL3.
- 0.00023148 prot_Q5FVE4 [extracellular] + pmet_HMR_0271 [cytosol] => (7Z)-octadecenoic acid [cytosol] + ATP [cytosol] + CoA [cytosol]. (No4), encoded by ACSBG2.
- 0.00023148 prot_O14975 [extracellular] + pmet_HMR_0271 [cytosol] => (7Z)-octadecenoic acid [cytosol] + ATP [cytosol] + CoA [cytosol]. (No5), encoded by SLC27A2.
- 0.00023148 prot_P33121 [extracellular] + pmet_HMR_0271 [cytosol] => (7Z)-octadecenoic acid [cytosol] + ATP [cytosol] + CoA [cytosol]. (No6), encoded by ACSL1.
- 0.00023148 prot_Q9UKU0 [extracellular] + pmet_HMR_0271 [cytosol] => (7Z)-octadecenoic acid [cytosol] + ATP [cytosol] + CoA [cytosol]. (No7), encoded by ACSL6.
- 0.00023148 prot_Q9ULC5 [extracellular] + pmet_HMR_0271 [cytosol] => (7Z)-octadecenoic acid [cytosol] + ATP [cytosol] + CoA [cytosol]. (No8), encoded by ACSL5.
- 0.00023148 prot_A0A087WXM9 [extracellular] + pmet_HMR_0271 [cytosol] => (7Z)-octadecenoic acid [cytosol] + ATP [cytosol] + CoA [cytosol]. (No9), encoded by MEIKIN.
- 0.0095785 prot_Q96GR2 [extracellular] + pmet_HMR_0255 [cytosol] => (13Z)-octadecenoyl-CoA [cytosol] + AMP [cytosol] + PPi [cytosol]. (No2), encoded by ACSBG1.
- 0.0095785 prot_O95573 [extracellular] + pmet_HMR_0255 [cytosol] => (13Z)-octadecenoyl-CoA [cytosol] + AMP [cytosol] + PPi [cytosol]. (No3), encoded by ACSL3.
- 0.0095785 prot_Q5FVE4 [extracellular] + pmet_HMR_0255 [cytosol] => (13Z)-octadecenoyl-CoA [cytosol] + AMP [cytosol] + PPi [cytosol]. (No4), encoded by ACSBG2.
- 0.0095785 prot_O14975 [extracellular] + pmet_HMR_0255 [cytosol] => (13Z)-octadecenoyl-CoA [cytosol] + AMP [cytosol] + PPi [cytosol]. (No5), encoded by SLC27A2.
- 0.0095785 prot_P33121 [extracellular] + pmet_HMR_0255 [cytosol] => (13Z)-octadecenoyl-CoA [cytosol] + AMP [cytosol] + PPi [cytosol]. (No6), encoded by ACSL1.
- 0.0095785 prot_Q9UKU0 [extracellular] + pmet_HMR_0255 [cytosol] => (13Z)-octadecenoyl-CoA [cytosol] + AMP [cytosol] + PPi [cytosol]. (No7), encoded by ACSL6.
- 0.0095785 prot_Q9ULC5 [extracellular] + pmet_HMR_0255 [cytosol] => (13Z)-octadecenoyl-CoA [cytosol] + AMP [cytosol] + PPi [cytosol]. (No8), encoded by ACSL5.
- 0.0095785 prot_A0A087WXM9 [extracellular] + pmet_HMR_0255 [cytosol] => (13Z)-octadecenoyl-CoA [cytosol] + AMP [cytosol] + PPi [cytosol]. (No9), encoded by MEIKIN.
- AMP + cis-vaccenoyl-CoA + PPi => pmet_HMR_0259 in the cytosol. (arm), encoded by ACSL4 or ACSBG1 or ACSL3 or ACSBG2 or SLC27A2 or ACSL1 or ACSL6 or ACSL5 or MEIKIN.
- 0.00023148 prot_O60488 [extracellular] + pmet_HMR_0259 [cytosol] => ATP [cytosol] + cis-vaccenic acid [cytosol] + CoA [cytosol]. (No1), encoded by ACSL4.
- ATP + cis-vaccenic acid + CoA => pmet_HMR_0259_REV in the cytosol. (reversible) (arm), encoded by ACSL4 or ACSBG1 or ACSL3 or ACSBG2 or SLC27A2 or ACSL1 or ACSL6 or ACSL5 or MEIKIN.
- 0.0095785 prot_O60488 [extracellular] + pmet_HMR_0259_REV [cytosol] => AMP [cytosol] + cis-vaccenoyl-CoA [cytosol] + PPi [cytosol]. (reversible) (No1), encoded by ACSL4.
- 0.0095785 prot_Q96GR2 [extracellular] + pmet_HMR_0259_REV [cytosol] => AMP [cytosol] + cis-vaccenoyl-CoA [cytosol] + PPi [cytosol]. (reversible) (No2), encoded by ACSBG1.
- 0.0095785 prot_O95573 [extracellular] + pmet_HMR_0259_REV [cytosol] => AMP [cytosol] + cis-vaccenoyl-CoA [cytosol] + PPi [cytosol]. (reversible) (No3), encoded by ACSL3.
- 0.0095785 prot_Q5FVE4 [extracellular] + pmet_HMR_0259_REV [cytosol] => AMP [cytosol] + cis-vaccenoyl-CoA [cytosol] + PPi [cytosol]. (reversible) (No4), encoded by ACSBG2.
- 0.0095785 prot_O14975 [extracellular] + pmet_HMR_0259_REV [cytosol] => AMP [cytosol] + cis-vaccenoyl-CoA [cytosol] + PPi [cytosol]. (reversible) (No5), encoded by SLC27A2.

Subsystem: Fatty acid activation (cytosolic)